Cardiolipin Biosynthesis CL(i-13:0/i-16:0/18:0/25:0) (PW602635)

Organism: Bos taurus
Category: Metabolic
Propagated by homology from PW459317

Summary
Cardiolipin (CL) is an important component of the inner mitochondrial membrane where it constitutes about 20% of the total lipid composition. It is essential for the optimal function of numerous enzymes that are involved in mitochondrial energy metabolism (Wikipedia). Cardiolipin biosynthesis occurs mainly in the mitochondria, but there also exists an alternative synthesis route for CDP-diacylglycerol that takes place in the endoplasmic reticulum. This second route may supplement this pathway. All membrane-localized enzymes are coloured dark green in the image. First, dihydroxyacetone phosphate (or glycerone phosphate) from glycolysis is used by the cytosolic enzyme glycerol-3-phosphate dehydrogenase [NAD(+)] to synthesize sn-glycerol 3-phosphate. Second, the mitochondrial outer membrane enzyme glycerol-3-phosphate acyltransferase esterifies an acyl-group to the sn-1 position of sn-glycerol 3-phosphate to form 1-acyl-sn-glycerol 3-phosphate (lysophosphatidic acid or LPA). Third, the enzyme 1-acyl-sn-glycerol-3-phosphate acyltransferase converts LPA into phosphatidic acid (PA or 1,2-diacyl-sn-glycerol 3-phosphate) by esterifying an acyl-group to the sn-2 position of the glycerol backbone. PA is then transferred to the inner mitochondrial membrane to continue cardiolipin synthesis. Fourth, magnesium-dependent phosphatidate cytidylyltransferase catalyzes the conversion of PA into CDP-diacylglycerol. Fifth, CDP-diacylglycerol--glycerol-3-phosphate 3-phosphatidyltransferase synthesizes phosphatidylglycerophosphate (PGP). Sixth, phosphatidylglycerophosphatase and protein-tyrosine phosphatase dephosphorylates PGP to form phosphatidylglycerol (PG). Last, cardiolipin synthase catalyzes the synthesis of cardiolipin by transferring a phosphatidyl group from a second CDP-diacylglycerol to PG. It requires a divalent metal cation cofactor.

Proteins
Glycerol-3-phosphate dehydrogenase [NAD(+)], cytoplasmic (GPD1, Q5EA88); Glycerol-3-phosphate dehydrogenase [NAD(+)], cytoplasmic (GPD1, Q2HJE6); Phosphatidate cytidylyltransferase 2 (CDS2, A0JNC1); CDP-diacylglycerol--glycerol-3-phosphate 3-phosphatidyltransferase, mitochondrial (PGS1, Q2KJ28); Glycerol-3-phosphate acyltransferase; 1-Acyl-sn-glycerol-3-phosphate acyltransferase epsilon; Phosphatidylglycerophosphatase and protein-tyrosine phosphatase 1; Cardiolipin synthase

Genes in the diagram
GPAM, AGPAT4, PTPMT1, CRLS1

Metabolites
CDP-DG(18:0/25:0); CDP-DG(i-13:0/i-16:0); Coenzyme A; Cytidine monophosphate; Cytidine triphosphate; Dihydroxyacetone phosphate; Glycerol 3-phosphate; Hydrogen Ion; Isohexadecanoyl-CoA; Isotridecanoyl-CoA; LysoPA(i-13:0/0:0); NAD; NADH; PA(i-13:0/i-16:0); PG(16:0/16:0); PGP(i-13:0/i-16:0); Phosphate; Pyrophosphate; Water

Reactions among these elements
1. Dihydroxyacetone phosphate + NADH => Glycerol 3-phosphate + NAD; enzyme: Glycerol-3-phosphate dehydrogenase [NAD(+)], cytoplasmic (GPD1)
2. Isotridecanoyl-CoA + Glycerol 3-phosphate => Coenzyme A + LysoPA(i-13:0/0:0); enzyme: Glycerol-3-phosphate acyltransferase
3. LysoPA(i-13:0/0:0) + Isohexadecanoyl-CoA => PA(i-13:0/i-16:0) + Coenzyme A; enzyme: 1-Acyl-sn-glycerol-3-phosphate acyltransferase epsilon
4. Cytidine triphosphate + PA(i-13:0/i-16:0) => Pyrophosphate + CDP-DG(i-13:0/i-16:0); enzyme: Phosphatidate cytidylyltransferase 2
5. CDP-DG(i-13:0/i-16:0) + Glycerol 3-phosphate => PGP(i-13:0/i-16:0) + Cytidine monophosphate; enzyme: CDP-diacylglycerol--glycerol-3-phosphate 3-phosphatidyltransferase, mitochondrial